One subsystem of Limosilactobacillus_vaginalis_MAG_01__testmultiplegenomes.RAST.fbamodel (TheMEMOLab/SalmonMicrobialGenomeAtlas_SMGA), a genome-scale metabolic model of Limosilactobacillus vaginalis: 10 reactions and 6 genes.
The model file names no subsystems; reactions are grouped by the subsystem or pathway that their identifiers have in BiGG, VMH, KEGG or MetaCyc, so a group may be only a fragment of its pathway.

reaction | equation | compartment | EC | gene rule | PMID
D-Galactonate hydro-lyase | D-Galactonate -> H2O + 2-Dehydro-3-deoxy-D-galactonate | cytosol_0 | 4.2.1.6 | Limosilactobacillus_vaginalis_MAG_01__testmultiplegenomes.RAST.CDS.742 | -
UDPglucose 4-epimerase | UDP-glucose <-> UDP-galactose | cytosol_0 | 5.1.3.2 | Limosilactobacillus_vaginalis_MAG_01__testmultiplegenomes.RAST.CDS.665 | -
UDPglucose:alpha-D-galactose-1-phosphate uridylyltransferase | UDP-glucose + D-Galactose 1-phosphate <-> UDP-galactose + Glucose-1-phosphate | cytosol_0 | 2.7.7.12 | Limosilactobacillus_vaginalis_MAG_01__testmultiplegenomes.RAST.CDS.201 | -
Protein-N(pai)-phosphohistidine:sugar N(pai)-phosphotransferase | Dulcose + Protein N-pros-phosphohistidine <-> Galactitol 1-phosphate + Protein histidine | cytosol_0 | 2.7.1.69 | Limosilactobacillus_vaginalis_MAG_01__testmultiplegenomes.RAST.CDS.297 | -
a-galactosidase (stachyose) | H2O + Stachyose -> Galactose + Melitose | cytosol_0 | 3.2.1.22 | Limosilactobacillus_vaginalis_MAG_01__testmultiplegenomes.RAST.CDS.164 | -
melibiose galactohydrolase | H2O + Melibiose <-> D-Glucose + Galactose | cytosol_0 | 3.2.1.22 | Limosilactobacillus_vaginalis_MAG_01__testmultiplegenomes.RAST.CDS.164 | -
ATP:D-galactose 1-phosphotransferase | ATP + Galactose -> ADP + H+ + D-Galactose 1-phosphate | cytosol_0 | 2.7.1.6 | Limosilactobacillus_vaginalis_MAG_01__testmultiplegenomes.RAST.CDS.200 | -
UTP alpha D galactose 1 phosphate uridylyltransferase | UTP + D-Galactose 1-phosphate -> PPi + UDP-galactose | cytosol_0 | 2.7.7.10 | Limosilactobacillus_vaginalis_MAG_01__testmultiplegenomes.RAST.CDS.201 | -
Raffinose galactohydrolase | H2O + Melitose -> Sucrose + Galactose | cytosol_0 | 3.2.1.22 | Limosilactobacillus_vaginalis_MAG_01__testmultiplegenomes.RAST.CDS.164 | -
rxn03838 | H2O + Manninotriose -> Galactose + Melibiose | cytosol_0 | 3.2.1.22 | Limosilactobacillus_vaginalis_MAG_01__testmultiplegenomes.RAST.CDS.164 | -

Subsystem: Galactose metabolism